Lachnobacterium_bovis_C6A12_[LacbovC6A12_FD]-draft (thh32/MiMiC2): (8E,10E)-dodeca-8,10-dienol biosynthesis
Organism: Lachnobacterium bovis C6A12
58 reactions and 5 genes.

reaction | equation | compartment | EC | gene rule | PMID
rxn02181_c0: 3-Hydroxypropionyl-CoA hydro-lyase | 3-Hydroxypropanoyl-CoA <=> H2O + Acrylyl-CoA | cytosol | 4.2.1.17 | scaffold00008_20719_19877 and scaffold00012_92589_93359 | -
rxn02679_c0: Octanoyl-CoA:oxygen 2-oxidoreductase | H+ + FAD + Octanoyl-CoA <=> FADH2 + (2E)-Octenoyl-CoA | cytosol | 1.3.8.8 | - | -
rxn03247_c0: (S)-Hydroxyoctanoyl-CoA hydro-lyase | (S)-Hydroxyoctanoyl-CoA <=> H2O + (2E)-Octenoyl-CoA | cytosol | 4.2.1.17 | scaffold00008_20719_19877 and scaffold00012_92589_93359 | -
rxn02720_c0: Lauroyl-CoA:(acceptor) 2,3-oxidoreductase | H+ + FAD + Lauroyl-CoA <=> FADH2 + (2E)-Dodecenoyl-CoA | cytosol | 1.3.8.8 | - | -
rxn02911_c0: (S)-3-Hydroxydodecanoyl-CoA hydro-lyase | (S)-3-Hydroxydodecanoyl-CoA <=> H2O + (2E)-Dodecenoyl-CoA | cytosol | 4.2.1.17 | scaffold00008_20719_19877 and scaffold00012_92589_93359 | -
rxn02803_c0: Tetradecanoyl-CoA:(acceptor) 2,3-oxidoreductase | H+ + FAD + Myristoyl-CoA <=> FADH2 + (2E)-Tetradecenoyl-CoA | cytosol | 1.3.8.8 | - | -
rxn03241_c0: (S)-3-Hydroxytetradecanoyl-CoA hydro-lyase | (S)-3-Hydroxytetradecanoyl-CoA <=> H2O + (2E)-Tetradecenoyl-CoA | cytosol | 4.2.1.17 | scaffold00008_20719_19877 and scaffold00012_92589_93359 | -
rxn02888_c0: 3-Hydroxyisopentyl-CoA hydro-lyase | 3-Hydroxyisovaleryl-CoA <=> H2O + H+ + Dimethylacryloyl-CoA | cytosol | 4.2.1.17 | scaffold00008_20719_19877 and scaffold00012_92589_93359 | -
rxn07884_c0: 3-methylcrotonyl-CoA:acetyl-CoA C-acyltransferase | CoA + 5-Methyl-3-oxo-4-hexenoyl-CoA <=> H+ + Acetyl-CoA + Dimethylacryloyl-CoA | cytosol | 2.3.1.16 | scaffold00008_22032_20848 | -
rxn00676_c0: acetyl-CoA:propanoyl-CoA 2-C-acetyltransferase | Acetyl-CoA + Propionyl-CoA <=> CoA + 2-Methylacetoacetyl-CoA | cytosol | 2.3.1.16 | scaffold00008_22032_20848 | -
rxn00874_c0: butanoyl-CoA:acetyl-CoA C-butanoyltransferase | Acetyl-CoA + Butyryl-CoA <=> CoA + 3-Oxohexanoyl-CoA | cytosol | 2.3.1.16 | scaffold00008_22032_20848 | -
rxn03249_c0: (S)-Hydroxyhexanoyl-CoA:NAD+ oxidoreductase | NAD + (S)-Hydroxyhexanoyl-CoA <=> H+ + NADH + 3-Oxohexanoyl-CoA | cytosol | 1.1.1.35 | scaffold00008_20719_19877 | -
rxn02680_c0: Octanoyl-CoA:acetyl-CoA C-acyltransferase | Acetyl-CoA + Octanoyl-CoA <=> CoA + 3-Oxodecanoyl-CoA | cytosol | 2.3.1.16 | scaffold00008_22032_20848 | -
rxn03244_c0: (S)-Hydroxydecanoyl-CoA:NAD+ oxidoreductase | NAD + (S)-Hydroxydecanoyl-CoA <=> H+ + NADH + 3-Oxodecanoyl-CoA | cytosol | 1.1.1.35 | scaffold00008_20719_19877 | -
rxn02804_c0: myristoyl-CoA:acetylCoA C-myristoyltransferase | Acetyl-CoA + Myristoyl-CoA <=> CoA + 3-Oxopalmitoyl-CoA | cytosol | 2.3.1.16 | scaffold00008_22032_20848 | -
rxn03239_c0: (S)-3-Hydroxyhexadecanoyl-CoA:NAD+ oxidoreductase | NAD + (S)-3-Hydroxyhexadecanoyl-CoA <=> H+ + NADH + 3-Oxopalmitoyl-CoA | cytosol | 1.1.1.35 | scaffold00008_20719_19877 | -
rxn03243_c0: Decanoyl-CoA:acetyl-CoA C-acyltransferase | Acetyl-CoA + Decanoyl-CoA <=> CoA + 3-Oxododecanoyl-CoA | cytosol | 2.3.1.16 | scaffold00008_22032_20848 | -
rxn03242_c0: (S)-3-Hydroxydodecanoyl-CoA:NAD+ oxidoreductase | NAD + (S)-3-Hydroxydodecanoyl-CoA <=> H+ + NADH + 3-Oxododecanoyl-CoA | cytosol | 1.1.1.35 | scaffold00008_20719_19877 | -
rxn03248_c0: Hexanoyl-CoA:acetyl-CoA C-acyltransferase | Acetyl-CoA + Hexanoyl-CoA <=> CoA + 3-Oxooctanoyl-CoA | cytosol | 2.3.1.16 | scaffold00008_22032_20848 | -
rxn03246_c0: (S)-Hydroxyoctanoyl-CoA:NAD+ oxidoreductase | NAD + (S)-Hydroxyoctanoyl-CoA <=> H+ + NADH + 3-Oxooctanoyl-CoA | cytosol | 1.1.1.35 | scaffold00008_20719_19877 | -
rxn03796_c0: rxn03796 | CoA + Benzoyl acetyl-CoA <=> H+ + Acetyl-CoA + Benzoyl-CoA | cytosol | 2.3.1.16 | scaffold00008_22032_20848 | -
rxn05831_c0: Acyl-CoA:acetyl-CoA C-acyltransferase | Acetyl-CoA + Acyl-CoA <=> CoA + 3-Oxoacyl-CoA | cytosol | 2.3.1.16 | scaffold00008_22032_20848 | -
rxn06037_c0: (3S)-3-Hydroxyacyl-CoA:NAD+ oxidoreductase | NAD + (S)-3-Hydroxyacyl-CoA <=> H+ + NADH + 3-Oxoacyl-CoA | cytosol | 1.1.1.35 | scaffold00008_20719_19877 | -
rxn06510_c0: Lauroyl-CoA:acetyl-CoA C-acyltransferase | Acetyl-CoA + Lauroyl-CoA <=> CoA + 3-Oxotetradecanoyl-CoA | cytosol | 2.3.1.16 | scaffold00008_22032_20848 | -
rxn06777_c0: (S)-3-Hydroxytetradecanoyl-CoA:NAD+ oxidoreductase | H+ + NADH + 3-Oxotetradecanoyl-CoA => NAD + (S)-3-Hydroxytetradecanoyl-CoA | cytosol | 1.1.1.35 | scaffold00008_20719_19877 | -
rxn07681_c0: rxn07681 | Acetyl-CoA + OPC6-CoA <=> CoA + 3-Oxo-OPC8-CoA | cytosol | 2.3.1.16 | scaffold00008_22032_20848 | -
rxn07680_c0: rxn07680 | NAD + 3-Hydroxy-OPC8-CoA <=> H+ + NADH + 3-Oxo-OPC8-CoA | cytosol | 1.1.1.35 | scaffold00008_20719_19877 | -
rxn07685_c0: rxn07685 | Acetyl-CoA + OPC4-CoA <=> CoA + 3-Oxo-OPC6-CoA | cytosol | 2.3.1.16 | scaffold00008_22032_20848 | -
rxn07684_c0: rxn07684 | NAD + 3-Hydroxy-OPC6-CoA <=> H+ + NADH + 3-Oxo-OPC6-CoA | cytosol | 1.1.1.35 | scaffold00008_20719_19877 | -
rxn07689_c0: rxn07689 | Acetyl-CoA + (+)-7-Isojasmonic acid CoA <=> CoA + 3-Oxo-OPC4-CoA | cytosol | 2.3.1.16 | scaffold00008_22032_20848 | -
rxn07688_c0: rxn07688 | NAD + 3-Hydroxy-OPC4-CoA <=> H+ + NADH + 3-Oxo-OPC4-CoA | cytosol | 1.1.1.35 | scaffold00008_20719_19877 | -
rxn07727_c0: rxn07727 | Acetyl-CoA + (4Z,7Z,10Z,13Z,16Z,19Z)-Docosahexaenoyl-CoA <=> CoA + (6Z,9Z,12Z,15Z,18Z,21Z)-3-Oxotetracosahexa-6,9,12,15,18,21-enoyl-CoA | cytosol | 2.3.1.16 | scaffold00008_22032_20848 | -
rxn07726_c0: rxn07726 | NAD + (6Z,9Z,12Z,15Z,18Z,21Z)-3-Hydroxytetracosahexa-6,9,12,15,18,21- enoyl-CoA <=> H+ + NADH + (6Z,9Z,12Z,15Z,18Z,21Z)-3-Oxotetracosahexa-6,9,12,15,18,21-enoyl-CoA | cytosol | 1.1.1.35, 1.1.1.211 | scaffold00008_20719_19877 | -
rxn07743_c0: rxn07743 | Acetyl-CoA + (4Z,7Z,10Z,13Z,16Z)-Docosapentaenoyl-CoA <=> CoA + (6Z,9Z,12Z,15Z,18Z)-3-Oxotetracosapenta-6,9,12,15,18-enoyl-CoA | cytosol | 2.3.1.16 | scaffold00008_22032_20848 | -
rxn07742_c0: rxn07742 | NAD + (6Z,9Z,12Z,15Z,18Z)-3-Hydroxytetracosapenta-6,9,12,15,18-enoyl-CoA <=> H+ + NADH + (6Z,9Z,12Z,15Z,18Z)-3-Oxotetracosapenta-6,9,12,15,18-enoyl-CoA | cytosol | 1.1.1.35, 1.1.1.211 | scaffold00008_20719_19877 | -
rxn07880_c0: 7-methyl-3-oxo-6-octenoyl-CoA:acetyl-CoA C-acyltransferase | CoA + 7-Methyl-3-oxo-6-octenoyl-CoA <=> Acetyl-CoA + 5-Methylhex-4-enoyl-CoA | cytosol | 2.3.1.16 | scaffold00008_22032_20848 | -
rxn02934_c0: (2S,3S)-3-Hydroxy-2-methylbutanoyl-CoA hydro-liase | 2-methyl-3-hydroxy-butyryl-CoA <=> H2O + Tiglyl-CoA | cytosol | 4.2.1.17 | scaffold00008_20719_19877 and scaffold00012_92589_93359 | -
rxn13450_c0: Enoyl-CoA-hydratase-1 | H2O + H+ + Tiglyl-CoA <=> 3-Hydroxy-2-methyl-butyryl-CoA | cytosol | 4.2.1.17 | scaffold00008_20719_19877 and scaffold00012_92589_93359 | -
rxn02949_c0: (S)-3-Hydroxyisobutyryl-CoA hydro-lyase | H2O + Methacrylyl-CoA <=> (S)-3-Hydroxyisobutyryl-CoA | cytosol | 4.2.1.17 | scaffold00008_20719_19877 and scaffold00012_92589_93359 | -
rxn03240_c0: (S)-3-Hydroxyhexadecanoyl-CoA hydro-lyase | (S)-3-Hydroxyhexadecanoyl-CoA <=> H2O + (2E)-Hexadecenoyl-CoA | cytosol | 4.2.1.17 | scaffold00008_20719_19877 and scaffold00012_92589_93359 | -
rxn03245_c0: (S)-Hydroxydecanoyl-CoA hydro-lyase | (S)-Hydroxydecanoyl-CoA <=> H2O + (2E)-Decenoyl-CoA | cytosol | 4.2.1.17 | scaffold00008_20719_19877 and scaffold00012_92589_93359 | -
rxn03253_c0: Decanoyl-CoA:(acceptor) 2,3-oxidoreductase | H+ + FAD + Decanoyl-CoA <=> FADH2 + (2E)-Decenoyl-CoA | cytosol | 1.3.8.8 | - | -
rxn03250_c0: (S)-Hydroxyhexanoyl-CoA hydro-lyase | (S)-Hydroxyhexanoyl-CoA <=> H2O + (2E)-Hexenoyl-CoA | cytosol | 4.2.1.17 | scaffold00008_20719_19877 and scaffold00012_92589_93359 | -
rxn03251_c0: Hexanoyl-CoA:(acceptor) 2,3-oxidoreductase | H+ + FAD + Hexanoyl-CoA <=> FADH2 + (2E)-Hexenoyl-CoA | cytosol | 1.3.8.1 | scaffold00008_17784_16798 and scaffold00008_19839_18688 | -
rxn03288_c0: acetyl-CoA C-acyltransferase, putative / 3-ketoacyl-CoA thiolase, putative | CoA + 3alpha,7alpha-Dihydroxy-5beta-24-oxocholestanoyl-CoA => Propionyl-CoA + Chenodeoxyglycocholoyl-CoA | cytosol | 2.3.1.16 | scaffold00008_22032_20848 | -
rxn04274_c0: cis-2-Methyl-5-isopropylhexa-2,5-dienoyl-CoA hydro-lyase | H2O + cis-2-Methyl-5-isopropylhexa-2,5-dienoyl-CoA <=> 3-Hydroxy-2,6-dimethyl-5-methylene-heptanoyl-CoA | cytosol | 4.2.1.17 | scaffold00008_20719_19877 and scaffold00012_92589_93359 | -
rxn04275_c0: trans-2-Methyl-5-isopropylhexa-2,5-dienoyl-CoA hydro-lyase | H2O + trans-2-Methyl-5-isopropylhexa-2,5-dienoyl-CoA <=> 3-Hydroxy-2,6-dimethyl-5-methylene-heptanoyl-CoA | cytosol | 4.2.1.17 | scaffold00008_20719_19877 and scaffold00012_92589_93359 | -
rxn04751_c0: (3S)-3-hydroxyacyl-CoA hydro-lyase | H2O + 5-Carboxy-2-pentenoyl-CoA <=> H+ + (3S)-3-Hydroxyadipyl-CoA | cytosol | 4.2.1.17 | scaffold00008_20719_19877 and scaffold00012_92589_93359 | -
rxn06216_c0: (3S)-3-Hydroxyacyl-CoA hydro-lyase | (S)-3-Hydroxyacyl-CoA <=> H2O + trans-2-Enoyl-CoA | cytosol | 4.2.1.17 | scaffold00008_20719_19877 and scaffold00012_92589_93359 | -
rxn06347_c0: (3R)-3-Hydroxyacyl-CoA hydro-lyase | (R)-3-Hydroxyacyl-CoA <=> H2O + cis-2,3-Dehydroacyl-CoA | cytosol | 4.2.1.17 | scaffold00008_20719_19877 and scaffold00012_92589_93359 | -
rxn07679_c0: rxn07679 | 3-Hydroxy-OPC8-CoA <=> H2O + trans-2-Enoyl-OPC8-CoA | cytosol | 4.2.1.17 | scaffold00008_20719_19877 and scaffold00012_92589_93359 | -
rxn07683_c0: rxn07683 | 3-Hydroxy-OPC6-CoA <=> H2O + trans-2-Enoyl-OPC6-CoA | cytosol | 4.2.1.17 | scaffold00008_20719_19877 and scaffold00012_92589_93359 | -
rxn07687_c0: rxn07687 | 3-Hydroxy-OPC4-CoA <=> H2O + trans-2-Enoyl-OPC4-CoA | cytosol | 4.2.1.17 | scaffold00008_20719_19877 and scaffold00012_92589_93359 | -
rxn07882_c0: 3-hydroxy-5-methylhex-4-enoyl-CoA hydro-lyase | H2O + (2E)-5-Methylhexa-2,4-dienoyl-CoA <=> 3-Hydroxy-5-methylhex-4-enoyl-CoA | cytosol | 4.2.1.17 | scaffold00008_20719_19877 and scaffold00012_92589_93359 | -
rxn08413_c0: 3-hydroxyacyl-CoA dehydratase (3-hydroxyoctadecanoyl-CoA) | (S)-3-Hydroxyoctadecanoyl-CoA <=> H2O + (2E)-Octadecenoyl-CoA | cytosol | 4.2.1.17 | scaffold00008_20719_19877 and scaffold00012_92589_93359 | -
rxn08767_c0: 3-ketoacyl-CoA thiolase | CoA + 3-Oxostearoyl-CoA => H+ + Acetyl-CoA + Palmitoyl-CoA | cytosol | 2.3.1.16 | scaffold00008_22032_20848 | -
rxn00946_c0: Palmitoyl-CoA:oxygen 2-oxidoreductase | H+ + FAD + Palmitoyl-CoA => FADH2 + (2E)-Hexadecenoyl-CoA | cytosol | 1.3.8.8 | - | -
rxn11152_c0: Enoyl-CoA hydratase | H2O + H+ + Methacrylyl-CoA <=> 3-Hydroxyisobutyryl-CoA | cytosol | 4.2.1.17 | scaffold00008_20719_19877 and scaffold00012_92589_93359 | -

Genes: scaffold00008_22032_20848, scaffold00008_20719_19877, scaffold00012_92589_93359, scaffold00008_17784_16798, scaffold00008_19839_18688